SRR9205693.asm1 (Gibbons-Lab/2021_microbiome_course_data): Lipids
Organism: an organism or community that the file does not name
5 reactions and 6 genes.
The model file names no subsystems; reactions are grouped by the subsystem or pathway that their identifiers have in BiGG, VMH, KEGG or MetaCyc, so a group may be only a fragment of its pathway.

- 2 2-Methylbutanoyl-CoA + O2 → 2 Trans-2-Methylbut-2-enoyl-CoA + 2 H2O in the cytosol. Acyl CoA dehydrogenase  2 methylbutnoyl CoA (EC 1.3.99.2), encoded by k141_63_154. MetaNetX MNXR95309.
- Decanoyl CoA + NAD+ ⇌ Trans-Dec-2-enoyl-CoA + H+ + NADH in the cytosol. Acyl CoA dehydrogenase  decanoyl CoA (EC 1.3.99.3), encoded by k141_63_154. MetaNetX MNXR95312.
- Dodecanoyl CoA n C120CoA + NAD+ ⇌ H+ + NADH + Trans Dodec 2 enoyl CoA in the cytosol. Acyl CoA dehydrogenase  dodecanoyl CoA, encoded by k141_63_154. MetaNetX MNXR95314.
- NAD+ + Palmitoyl-CoA (n-C16:0CoA) ⇌ H+ + Trans-Hexadec-2-enoyl-CoA + NADH in the cytosol. Acyl-CoA dehydrogenase (hexadecanoyl-CoA), encoded by k141_63_154. Rhea 46072, 46073; MetaNetX MNXR95316.
- Acetyl-CoA + 17 H+ + 6 Malonyl CoA + 12 NADPH → 6 CO2 + 7 CoA + 5 H2O + 12 NADP+ + Tetradecanoate (n-C14:0) in the cytosol. B-ketoacyl synthetase (n-C14:0) (EC 2.3.1.41), encoded by (k141_22_2 and k141_50_57 and k141_5_33 and k141_8_8) or (k141_22_2 and k141_47_402 and k141_50_57 and k141_5_33 and k141_8_8). MetaNetX MNXR100917.